Pathway: Butanoate metabolism - Cardinium endosymbiont of Oedothorax gibbosus
KEGG pathway ceng00650
Organism: Cardinium endosymbiont of Oedothorax gibbosus (Prokaryotes > Bacteria > Bacteroidota > Cardinium)
Genes are placed on KEGG's reference pathway by orthology. The organism may not use every step.
Only part of this genome's gene assignments is listed here.
Class: Metabolism > Carbohydrate metabolism

## Reactions
Crotonoyl-CoA => Butanoyl-CoA. Butanoyl-CoA + NAD+ <=> Crotonoyl-CoA + NADH + H+ (R01171, EC 1.3.1.44). Catalysed by enoyl-[acyl-carrier protein] reductase / trans-2-enoyl-CoA reductase (NAD+): fabV (CAOE_0632).
Crotonoyl-CoA <=> (S)-3-Hydroxybutanoyl-CoA. (S)-3-Hydroxybutanoyl-CoA <=> Crotonoyl-CoA + H2O (R03026, EC 4.2.1.150). Catalysed by short-chain-enoyl-CoA hydratase: CAOE_0037.
